A KEGG organism pathway
Organism: Runella rosea (Prokaryotes > Bacteria > Bacteroidota > Runella) (part 8 of 8)
Projected from a reference pathway through KEGG orthologs, so not all of it need apply to this organism.

[Further reactions]
  L-Asparagine <=> L-Aspartate. ATP + L-Aspartate + L-Glutamine + H2O <=> AMP + Diphosphate + L-Asparagine + L-Glutamate (R00578, EC 6.3.5.4). Catalysed by asparagine synthase (glutamine-hydrolysing): DR864_08400, DR864_10185, DR864_23655, DR864_25810, DR864_28840.
  ITP <=> IMP. ITP + H2O <=> IMP + Diphosphate (R00720, EC 3.6.1.66). Catalysed by XTP/dITP diphosphohydrolase: rdgB.
  ITP <=> IDP. ATP + IDP <=> ADP + ITP (R00722, EC 2.7.4.6). Catalysed by nucleoside-diphosphate kinase: DR864_20620.
  D-Sorbitol <=> D-Fructose. D-Sorbitol + NAD+ <=> D-Fructose + NADH + H+ (R00875, EC 1.1.1.14). Catalysed by L-iditol 2-dehydrogenase: DR864_03150.
  Dolichyl phosphate D-mannose <=> GDP-mannose + Dolichyl phosphate. GDP-mannose + Dolichyl phosphate <=> GDP + Dolichyl phosphate D-mannose (R01009, EC 2.4.1.83). Catalysed by dolichol-phosphate mannosyltransferase: DR864_16125, DR864_16495.
  ADP-ribose <=> D-Ribose 5-phosphate. ADP-ribose + H2O <=> AMP + D-Ribose 5-phosphate (R01054, EC 3.6.1.13, 3.6.1.-). Catalysed by ADP-ribose diphosphatase: DR864_20480.
  O-Acetyl-L-homoserine <=> L-Homocysteine. O-Acetyl-L-homoserine + Hydrogen sulfide <=> L-Homocysteine + Acetate (R01287, EC 2.5.1.49). Catalysed by O-acetylhomoserine (thiol)-lyase: DR864_26930.
  2-Oxosuccinamate <=> Oxaloacetate. 2-Oxosuccinamate + H2O <=> Oxaloacetate + Ammonia (R00348, EC 3.5.1.3). Catalysed by omega-amidase: DR864_25890.
  Acyl-[acyl-carrier protein] <=> trans-2,3-Dehydroacyl-[acyl-carrier protein]. Acyl-[acyl-carrier protein] + NADP+ <=> trans-2,3-Dehydroacyl-[acyl-carrier protein] + NADPH + H+ (R01404, EC 1.3.1.10). Catalysed by enoyl-[acyl-carrier protein] reductase I: DR864_27950.
  1,4-beta-D-Xylan <=> D-Xylose. D-Xylose + 1,4-beta-D-Xylan <=> 1,4-beta-D-Xylan + H2O (R01433, EC 3.2.1.37). Catalysed by xylan 1,4-beta-xylosidase: DR864_15860, DR864_17725.
  2-Dehydro-3-deoxy-D-xylonate <=> 2,5-Dioxopentanoate. 2-Dehydro-3-deoxy-D-xylonate <=> 2,5-Dioxopentanoate + H2O (R09186, EC 4.2.1.141). Catalysed by 2-dehydro-3-deoxy-D-arabinonate dehydratase: DR864_10925.
  D-Xylose <=> D-Xylulose (R01432, EC 5.3.1.5). Catalysed by xylose isomerase: xylA.
  D-Xylose <=> Xylitol. Xylitol + Oxygen <=> D-Xylose + Hydrogen peroxide (R07152, EC 1.1.3.41). Catalysed by alditol oxidase: DR864_25645.
  Cob(I)alamin <=> Cobamide coenzyme. ATP + Cob(I)alamin <=> Triphosphate + Cobamide coenzyme (R01492, EC 2.5.1.17). Catalysed by cob(I)alamin adenosyltransferase: DR864_09970.
  Deoxycytidine <=> dCMP. dCMP + H2O <=> Deoxycytidine + Orthophosphate (R01664, EC 3.1.3.5). Catalysed by 5'-nucleotidase: DR864_02060, DR864_09890; 5'/3'-nucleotidase: DR864_24705.
  Deoxycytidine <=> dCMP. ATP + Deoxycytidine <=> ADP + dCMP (R01666, EC 2.7.1.74). Catalysed by deoxyadenosine/deoxycytidine kinase: DR864_24665.
  Pyridoxal <=> Pyridoxamine. Pyridoxamine + H2O + Oxygen <=> Pyridoxal + Ammonia + Hydrogen peroxide (R01710, EC 1.4.3.5). Catalysed by pyridoxamine 5'-phosphate oxidase: pdxH.
  Pyridoxal <=> Pyridoxine. Pyridoxine + Oxygen <=> Pyridoxal + Hydrogen peroxide (R01711, EC 1.4.3.5). Catalysed by pyridoxamine 5'-phosphate oxidase: pdxH.
  (R)-S-Lactoylglutathione <=> (R)-Lactate. (R)-S-Lactoylglutathione + H2O <=> Glutathione + (R)-Lactate (R01736, EC 3.1.2.6). Catalysed by hydroxyacylglutathione hydrolase: DR864_06780.
  O-Acetyl-L-homoserine <=> L-Homoserine. Acetyl-CoA + L-Homoserine <=> CoA + O-Acetyl-L-homoserine (R01776, EC 2.3.1.31). Catalysed by homoserine O-acetyltransferase/O-succinyltransferase: metX.
  ADP-ribose <=> alpha-D-Ribose 1-phosphate. ADP-ribose + H2O <=> alpha-D-Ribose 1-phosphate + AMP (R01885, EC 3.6.1.21). Catalysed by ADP-sugar diphosphatase: DR864_05070.
  D-Glucosamine <=> D-Glucosaminide. D-Glucosamine + D-Glucosaminide <=> D-Glucosaminide + H2O (R01966, EC 3.2.1.165). Catalysed by exo-1,4-beta-D-glucosaminidase: DR864_11915.
  O-Acetyl-L-homoserine <=> L-Homocysteine. O-Acetyl-L-homoserine + Thiosulfate + Thioredoxin + H+ <=> L-Homocysteine + Sulfite + Thioredoxin disulfide + Acetate (R02026). Catalysed by cystathionine gamma-synthase: DR864_04885; O-acetylhomoserine (thiol)-lyase: DR864_26930.
  Imidazole-4-acetaldehyde <=> Imidazole-4-acetate. Imidazole-4-acetaldehyde + NAD+ + H2O <=> Imidazole-4-acetate + NADH + H+ (R04065, EC 1.2.1.3). Catalysed by aldehyde dehydrogenase (NAD+): DR864_11675.
  N-Methylhistamine <=> Methylimidazole acetaldehyde. N-Methylhistamine + H2O + Oxygen <=> Methylimidazole acetaldehyde + Ammonia + Hydrogen peroxide (R04674, EC 1.4.3.4). Catalysed by monoamine oxidase: DR864_05140.
  Nicotinamide-beta-riboside <=> Nicotinamide. Nicotinamide-beta-riboside + Orthophosphate <=> Nicotinamide + alpha-D-Ribose 1-phosphate (R02294, EC 2.4.2.1). Catalysed by purine-nucleoside phosphorylase: DR864_03645.
  Nicotinamide-beta-riboside <=> Nicotinamide D-ribonucleotide. Nicotinamide D-ribonucleotide + H2O <=> Nicotinamide-beta-riboside + Orthophosphate (R02323, EC 3.1.3.5). Catalysed by 5'-nucleotidase: DR864_02060, DR864_09890; 5'/3'-nucleotidase: DR864_24705.
  Nicotinamide D-ribonucleotide <=> NAD+. ATP + Nicotinamide D-ribonucleotide <=> Diphosphate + NAD+ (R00137, EC 2.7.7.1, 2.7.7.18). Catalysed by nicotinate-nucleotide adenylyltransferase: DR864_21835; HTH-type transcriptional regulator, transcriptional repressor of NAD biosynthesis genes: DR864_18880.
  Nicotinamide-beta-riboside <=> Nicotinamide D-ribonucleotide. ATP + Nicotinamide-beta-riboside <=> ADP + Nicotinamide D-ribonucleotide (R02324, EC 2.7.1.22). Catalysed by HTH-type transcriptional regulator, transcriptional repressor of NAD biosynthesis genes: DR864_18880; nicotinamide/nicotinate riboside kinase: DR864_17610.
  L-Rhamnose <=> L-Rhamnulose (R02437, EC 5.3.1.14). Catalysed by L-rhamnose isomerase / sugar isomerase: DR864_14750.
  2-Dehydro-3-deoxy-L-rhamnonate <=> 2,4-Diketo-3-deoxy-L-fuconate. 2-Dehydro-3-deoxy-L-rhamnonate + NAD+ <=> 2,4-Diketo-3-deoxy-L-fuconate + NADH + H+ (R11339, EC 1.1.1.401). Catalysed by 2-dehydro-3-deoxy-L-rhamnonate dehydrogenase (NAD+): DR864_18425.
  Deoxyuridine <=> dUMP. ATP + Deoxyuridine <=> ADP + dUMP (R02099, EC 2.7.1.21). Catalysed by thymidine kinase: DR864_13645.
  Deoxyuridine <=> dUMP. dUMP + H2O <=> Deoxyuridine + Orthophosphate (R02102, EC 3.1.3.5). Catalysed by 5'-nucleotidase: DR864_02060, DR864_09890; 5'/3'-nucleotidase: DR864_24705.
  Deoxyuridine <=> Uracil. Deoxyuridine + Orthophosphate <=> Uracil + 2-Deoxy-D-ribose 1-phosphate (R02484, EC 2.4.2.1). Catalysed by purine-nucleoside phosphorylase: DR864_03645.
  (R)-S-Lactoylglutathione <=> Methylglyoxal. (R)-S-Lactoylglutathione <=> Glutathione + Methylglyoxal (R02530, EC 4.4.1.5). Catalysed by lactoylglutathione lyase: DR864_27125, DR864_28030.
  beta-D-Fructose 6-phosphate <=> alpha-D-Glucose 6-phosphate. alpha-D-Glucose 6-phosphate <=> beta-D-Fructose 6-phosphate (R02740, EC 5.3.1.9). Catalysed by glucose-6-phosphate isomerase: DR864_01480.
  2-Deoxy-D-ribose 5-phosphate <=> D-Glyceraldehyde 3-phosphate. 2-Deoxy-D-ribose 5-phosphate <=> D-Glyceraldehyde 3-phosphate + Acetaldehyde (R01066, EC 4.1.2.4). Catalysed by deoxyribose-phosphate aldolase: DR864_19585, deoC (DR864_29510).
  3-Oxoacyl-[acyl-carrier protein] <=> (3R)-3-Hydroxyacyl-[acyl-carrier protein]. (3R)-3-Hydroxyacyl-[acyl-carrier protein] + NADP+ <=> 3-Oxoacyl-[acyl-carrier protein] + NADPH + H+ (R02767, EC 1.1.1.100). Catalysed by 3-oxoacyl-[acyl-carrier protein] reductase: DR864_02275, DR864_15920, DR864_20030.
  (3R)-3-Hydroxyacyl-[acyl-carrier protein] <=> trans-2,3-Dehydroacyl-[acyl-carrier protein]. (3R)-3-Hydroxyacyl-[acyl-carrier protein] <=> trans-2,3-Dehydroacyl-[acyl-carrier protein] + H2O (R10208, EC 4.2.1.59). Catalysed by UDP-3-O-[3-hydroxymyristoyl] N-acetylglucosamine deacetylase / 3-hydroxyacyl-[acyl-carrier-protein] dehydratase: DR864_21200.
  UDP-N-acetylmuramoyl-L-alanine <=> UDP-N-acetylmuramoyl-L-alanyl-D-glutamate. ATP + UDP-N-acetylmuramoyl-L-alanine + D-Glutamate <=> ADP + Orthophosphate + UDP-N-acetylmuramoyl-L-alanyl-D-glutamate (R02783, EC 6.3.2.9). Catalysed by UDP-N-acetylmuramoylalanine--D-glutamate ligase: murD (DR864_17820).
  UDP-N-acetylmuramoyl-L-alanyl-gamma-D-glutamyl-L-lysine <=> UDPMurNAc(oyl-L-Ala-D-gamma-Glu-L-Lys-D-Ala-D-Ala). ATP + UDP-N-acetylmuramoyl-L-alanyl-gamma-D-glutamyl-L-lysine + D-Alanyl-D-alanine <=> ADP + Orthophosphate + UDPMurNAc(oyl-L-Ala-D-gamma-Glu-L-Lys-D-Ala-D-Ala) (R04573, EC 6.3.2.10). Catalysed by Alr-MurF fusion protein: DR864_01885; UDP-N-acetylmuramoyl-tripeptide--D-alanyl-D-alanine ligase: DR864_20005.
  UDPMurNAc(oyl-L-Ala-D-gamma-Glu-L-Lys-D-Ala-D-Ala) <=> MurAc(oyl-L-Ala-D-gamma-Glu-L-Lys-D-Ala-D-Ala)-diphospho-undecaprenol. UDPMurNAc(oyl-L-Ala-D-gamma-Glu-L-Lys-D-Ala-D-Ala) + di-trans,poly-cis-Undecaprenyl phosphate <=> UMP + MurAc(oyl-L-Ala-D-gamma-Glu-L-Lys-D-Ala-D-Ala)-diphospho-undecaprenol (R05629, EC 2.7.8.13). Catalysed by phospho-N-acetylmuramoyl-pentapeptide-transferase: DR864_17745.
  MurAc(oyl-L-Ala-D-gamma-Glu-L-Lys-D-Ala-D-Ala)-diphospho-undecaprenol <=> Undecaprenyl-diphospho-N-acetylmuramoyl-(N-acetylglucosamine)-L-alanyl-gamma-D-glutamyl-L-lysyl-D-alanyl-D-alanine. MurAc(oyl-L-Ala-D-gamma-Glu-L-Lys-D-Ala-D-Ala)-diphospho-undecaprenol + UDP-N-acetyl-alpha-D-glucosamine <=> Undecaprenyl-diphospho-N-acetylmuramoyl-(N-acetylglucosamine)-L-alanyl-gamma-D-glutamyl-L-lysyl-D-alanyl-D-alanine + UDP (R05662, EC 2.4.1.227). Catalysed by UDP-N-acetylglucosamine--N-acetylmuramyl-(pentapeptide) pyrophosphoryl-undecaprenol N-acetylglucosamine transferase: murG.
  XTP <=> Xanthosine 5'-phosphate. XTP + H2O <=> Xanthosine 5'-phosphate + Diphosphate (R02720, EC 3.6.1.66). Catalysed by XTP/dITP diphosphohydrolase: rdgB.
  5-Hydroxyindoleacetaldehyde <=> Serotonin. Serotonin + H2O + Oxygen <=> 5-Hydroxyindoleacetaldehyde + Ammonia + Hydrogen peroxide (R02908, EC 1.4.3.4). Catalysed by monoamine oxidase: DR864_05140.
  Pantetheine <=> Pantetheine 4'-phosphate. ATP + Pantetheine <=> ADP + Pantetheine 4'-phosphate (R02971, EC 2.7.1.33). Catalysed by type III pantothenate kinase: DR864_02330, DR864_19335.
  Vinylacetyl-CoA <=> Crotonoyl-CoA (R03031, EC 5.3.3.3). Catalysed by 4-hydroxybutyryl-CoA dehydratase / vinylacetyl-CoA-Delta-isomerase: DR864_15875.
  UDP-N-acetylmuramoyl-L-alanine <=> UDP-N-acetylmuramate. ATP + UDP-N-acetylmuramate + L-Alanine <=> ADP + Orthophosphate + UDP-N-acetylmuramoyl-L-alanine (R03193, EC 6.3.2.8). Catalysed by UDP-N-acetylmuramate--alanine ligase: DR864_17805.
  O-Acetyl-L-homoserine <=> L-Cystathionine. O-Acetyl-L-homoserine + L-Cysteine <=> L-Cystathionine + Acetate (R03217, EC 2.5.1.48). Catalysed by cystathionine gamma-synthase: DR864_04885.
  4-Trimethylammoniobutanal <=> 4-Trimethylammoniobutanoate. 4-Trimethylammoniobutanal + NAD+ + H2O <=> 4-Trimethylammoniobutanoate + NADH + H+ (R03283, EC 1.2.1.3). Catalysed by aldehyde dehydrogenase (NAD+): DR864_11675.
  2-Carboxy-2,5-dihydro-5-oxofuran-2-acetate <=> 3-Carboxy-cis,cis-muconate (R03307, EC 5.5.1.2). Catalysed by 3-carboxy-cis,cis-muconate cycloisomerase: pcaB (DR864_04995).
  3-Carboxy-cis,cis-muconate <=> 3,4-Dihydroxybenzoate. 3,4-Dihydroxybenzoate + Oxygen <=> 3-Carboxy-cis,cis-muconate (R01631, EC 1.13.11.3). Catalysed by protocatechuate 3,4-dioxygenase, alpha subunit: pcaG (DR864_05000); protocatechuate 3,4-dioxygenase, beta subunit: pcaH (DR864_05005), DR864_09785.
  2-Carboxy-2,5-dihydro-5-oxofuran-2-acetate <=> 2-Oxo-2,3-dihydrofuran-5-acetate. 2-Carboxy-2,5-dihydro-5-oxofuran-2-acetate <=> 2-Oxo-2,3-dihydrofuran-5-acetate + CO2 (R03470, EC 4.1.1.44). Catalysed by 3-oxoadipate enol-lactonase / 4-carboxymuconolactone decarboxylase: DR864_04990.
  3'-AMP <=> Adenosine. 3'-AMP + H2O <=> Adenosine + Orthophosphate (R01562, EC 3.1.3.6). Catalysed by 5'/3'-nucleotidase: DR864_24705.
  3'-UMP <=> Uridine. 3'-UMP + H2O <=> Uridine + Orthophosphate (R01877, EC 3.1.3.6). Catalysed by 5'/3'-nucleotidase: DR864_24705.
  Carbamate <=> Carbamoyl phosphate. ATP + Carbamate <=> ADP + Carbamoyl phosphate (R01395, EC 6.3.5.5). Catalysed by carbamoyl-phosphate synthase large subunit: DR864_03030; carbamoyl-phosphate synthase small subunit: DR864_17190.
  D-Allose 6-phosphate <=> D-Allulose 6-phosphate (R09030, EC 5.3.1.6). Catalysed by ribose 5-phosphate isomerase B: rpiB.
  L-Selenocysteine <=> L-Alanine + Hydrogen selenide. L-Selenocysteine + Reduced acceptor <=> Hydrogen selenide + L-Alanine + Acceptor (R03599, EC 4.4.1.16). Catalysed by cysteine desulfurase / selenocysteine lyase: DR864_26960.
  Glutaminyl-tRNA <=> L-Glutamine. ATP + L-Glutamine + tRNA(Gln) <=> AMP + Diphosphate + Glutaminyl-tRNA (R03652, EC 6.1.1.18). Catalysed by glutaminyl-tRNA synthetase: DR864_27705.
  2-Dehydro-3-deoxy-L-fuconate <=> L-Fuconate. L-Fuconate <=> 2-Dehydro-3-deoxy-L-fuconate + H2O (R03688, EC 4.2.1.68). Catalysed by L-fuconate dehydratase: DR864_12720.
  Aminoacetone <=> Methylglyoxal. Aminoacetone + H2O + Oxygen <=> Methylglyoxal + Ammonia + Hydrogen peroxide (R02529, EC 1.4.3.4). Catalysed by monoamine oxidase: DR864_05140.
  Phylloquinone <=> Phylloquinol. Phylloquinone + NADH + H+ <=> Phylloquinol + NAD+ (R03816, EC 1.6.5.2). Catalysed by NAD(P)H dehydrogenase (quinone): DR864_04685; NAD(P)H dehydrogenase (quinone): DR864_04965.
  Glutaminyl-tRNA <=> L-Glutamyl-tRNA(Gln). Glutaminyl-tRNA + L-Glutamate + Orthophosphate + ADP <=> L-Glutamyl-tRNA(Gln) + L-Glutamine + ATP + H2O (R03905, EC 6.3.5.7). Catalysed by aspartyl-tRNA(Asn)/glutamyl-tRNA(Gln) amidotransferase subunit A: gatA (DR864_10540); aspartyl-tRNA(Asn)/glutamyl-tRNA(Gln) amidotransferase subunit B: gatB (DR864_20435); aspartyl-tRNA(Asn)/glutamyl-tRNA(Gln) amidotransferase subunit C: DR864_16480.
  3'-CMP <=> Cytidine. 3'-CMP + H2O <=> Cytidine + Orthophosphate (R02370, EC 3.1.3.6). Catalysed by 5'/3'-nucleotidase: DR864_24705.
  3-Hydroxyisovaleryl-CoA <=> 3-Methylcrotonyl-CoA. 3-Hydroxyisovaleryl-CoA <=> 3-Methylcrotonyl-CoA + H2O (R04137, EC 4.2.1.17). Catalysed by 3-hydroxyacyl-CoA dehydrogenase / enoyl-CoA hydratase / 3-hydroxybutyryl-CoA epimerase: DR864_26120.
  Globoside <=> alpha-D-Galactosyl-(1->4)-beta-D-galactosyl-(1->4)-beta-D-glucosyl-(1<->1)-ceramide. alpha-D-Galactosyl-(1->4)-beta-D-galactosyl-(1->4)-beta-D-glucosyl-(1<->1)-ceramide + N-Acetyl-D-galactosamine <=> Globoside + H2O (R04184, EC 3.2.1.52). Catalysed by hexosaminidase: DR864_00790, DR864_08540, DR864_11850, DR864_15900, DR864_18030.
  alpha-D-Galactosyl-(1->4)-beta-D-galactosyl-(1->4)-beta-D-glucosyl-(1<->1)-ceramide <=> Lactosylceramide. alpha-D-Galactosyl-(1->4)-beta-D-galactosyl-(1->4)-beta-D-glucosyl-(1<->1)-ceramide + H2O <=> D-Galactose + Lactosylceramide (R03618, EC 3.2.1.22). Catalysed by alpha-galactosidase: DR864_02385.
  (2S,3S)-3-Hydroxy-2-methylbutanoyl-CoA <=> 2-Methylacetoacetyl-CoA. (2S,3S)-3-Hydroxy-2-methylbutanoyl-CoA + NAD+ <=> 2-Methylacetoacetyl-CoA + NADH + H+ (R04203, EC 1.1.1.35). Catalysed by 3-hydroxyacyl-CoA dehydrogenase / enoyl-CoA hydratase / 3-hydroxybutyryl-CoA epimerase: DR864_26120.
  (2S,3S)-3-Hydroxy-2-methylbutanoyl-CoA <=> 2-Methylbut-2-enoyl-CoA. (2S,3S)-3-Hydroxy-2-methylbutanoyl-CoA <=> 2-Methylbut-2-enoyl-CoA + H2O (R04204, EC 4.2.1.17). Catalysed by 3-hydroxyacyl-CoA dehydrogenase / enoyl-CoA hydratase / 3-hydroxybutyryl-CoA epimerase: DR864_26120.
  2-Methylbut-2-enoyl-CoA <=> (S)-2-Methylbutanoyl-CoA. (S)-2-Methylbutanoyl-CoA + Acceptor <=> 2-Methylbut-2-enoyl-CoA + Reduced acceptor (R03172, EC 1.3.8.7). Catalysed by acyl-CoA dehydrogenase: DR864_18055.
  (1E)-4-Oxobut-1-ene-1,2,4-tricarboxylate <=> (1E,3E)-4-Hydroxybuta-1,3-diene-1,2,4-tricarboxylate (R07839, EC 5.3.2.8). Catalysed by 4-oxalomesaconate tautomerase: DR864_16580.
  O-1-Alk-1-enyl-2-acyl-sn-glycero-3-phosphoethanolamine <=> 1-Alkenyl-2-acylglycerol. O-1-Alk-1-enyl-2-acyl-sn-glycero-3-phosphoethanolamine + H2O <=> 1-Alkenyl-2-acylglycerol + Ethanolamine phosphate (R07381, EC 3.1.4.3). Catalysed by phospholipase C: DR864_26315.
  4-Carboxy-4-hydroxy-2-oxoadipate <=> (1E)-4-Oxobut-1-ene-1,2,4-tricarboxylate. 4-Carboxy-4-hydroxy-2-oxoadipate <=> (1E)-4-Oxobut-1-ene-1,2,4-tricarboxylate + H2O (R04478, EC 4.2.1.83). Catalysed by 4-oxalomesaconate hydratase: DR864_16600.
  N-Acetyl-D-galactosaminyl-(N-acetylneuraminyl)-D-galactosyl-D-glucosylceramide <=> GM3. N-Acetyl-D-galactosaminyl-(N-acetylneuraminyl)-D-galactosyl-D-glucosylceramide + H2O <=> GM3 + N-Acetyl-D-galactosamine (R04586, EC 3.2.1.52). Catalysed by hexosaminidase: DR864_00790, DR864_08540, DR864_11850, DR864_15900, DR864_18030.
  GM3 <=> Lactosylceramide. Lactosylceramide + N-Acetylneuraminate <=> GM3 + H2O (R03491, EC 3.2.1.18). Catalysed by sialidase-1: DR864_24685.
  Phenylpropanoate <=> cis-3-(Carboxy-ethyl)-3,5-cyclo-hexadiene-1,2-diol. Phenylpropanoate + Oxygen + NADH + H+ <=> cis-3-(Carboxy-ethyl)-3,5-cyclo-hexadiene-1,2-diol + NAD+ (R06782, EC 1.14.12.19). Catalysed by 3-phenylpropionate/trans-cinnamate dioxygenase ferredoxin reductase component: DR864_05015.
  5-Hydroxyindoleacetaldehyde <=> 5-Hydroxyindoleacetate. 5-Hydroxyindoleacetaldehyde + NAD+ + H2O <=> 5-Hydroxyindoleacetate + H+ + NADH (R04903, EC 1.2.1.3). Catalysed by aldehyde dehydrogenase (NAD+): DR864_11675.
  5-Hydroxykynurenamine <=> 4,6-Dihydroxyquinoline. 5-Hydroxykynurenamine + H2O + Oxygen <=> 4,6-Dihydroxyquinoline + Ammonia + Hydrogen peroxide + H2O (R04908, EC 1.4.3.4). Catalysed by monoamine oxidase: DR864_05140.
  L-Selenocysteine <=> L-Selenocystathionine. O-Phosphorylhomoserine + L-Selenocysteine <=> L-Selenocystathionine + Orthophosphate (R04944, EC 2.5.1.48). Catalysed by cystathionine gamma-synthase: DR864_04885.
  L-Selenocystathionine <=> Selenohomocysteine. L-Selenocystathionine + H2O <=> Selenohomocysteine + Ammonia + Pyruvate (R04941, EC 4.4.1.13). Catalysed by cysteine-S-conjugate beta-lyase: DR864_04135.
  Selenohomocysteine <=> L-Selenomethionine. Selenohomocysteine + 5-Methyltetrahydropteroyltri-L-glutamate <=> L-Selenomethionine + Tetrahydropteroyltri-L-glutamate (R09365, EC 2.1.1.13, 2.1.1.14). Catalysed by 5-methyltetrahydrofolate--homocysteine methyltransferase: DR864_27475; 5-methyltetrahydropteroyltriglutamate--homocysteine methyltransferase: DR864_04280, DR864_04600.
  L-Selenomethionine <=> Selenomethionyl-tRNA(Met). ATP + L-Selenomethionine + tRNA(Met) <=> AMP + Diphosphate + Selenomethionyl-tRNA(Met) (R04773, EC 6.1.1.10). Catalysed by methionyl-tRNA synthetase: DR864_24185.
  L-Selenocysteine <=> L-Selenocystathionine. O-Succinyl-L-homoserine + L-Selenocysteine <=> L-Selenocystathionine + Succinate (R04946, EC 2.5.1.48). Catalysed by cystathionine gamma-synthase: DR864_04885.
  D-Urobilinogen <=> Bilirubin beta-diglucuronide. Bilirubin beta-diglucuronide + 2 H2O + 3 Reduced acceptor <=> D-Urobilinogen + 2 D-Glucuronate + 3 Acceptor (R04979, EC 3.2.1.31). Catalysed by beta-glucuronidase: DR864_12650.
  GA2 <=> Lactosylceramide. GA2 + H2O <=> Lactosylceramide + N-Acetyl-D-galactosamine (R03492, EC 3.2.1.52). Catalysed by hexosaminidase: DR864_00790, DR864_08540, DR864_11850, DR864_15900, DR864_18030.
  Guanosine 3'-phosphate <=> Guanosine. Guanosine 3'-phosphate + H2O <=> Guanosine + Orthophosphate (R02148, EC 3.1.3.6). Catalysed by 5'/3'-nucleotidase: DR864_24705.
  trans-3-Chloroacrylic acid <=> trans-3-Chloroallyl aldehyde. trans-3-Chloroallyl aldehyde + H2O <=> trans-3-Chloroacrylic acid + 2 H+ (R05237, EC 1.2.1.3). Catalysed by aldehyde dehydrogenase (NAD+): DR864_11675.
  cis-3-Chloroacrylic acid <=> cis-3-Chloroallyl aldehyde. cis-3-Chloroallyl aldehyde + H2O <=> cis-3-Chloroacrylic acid + 2 H+ (R05238, EC 1.2.1.3). Catalysed by aldehyde dehydrogenase (NAD+): DR864_11675.
  Chloroacetic acid <=> Chloroacetaldehyde. Chloroacetaldehyde + NAD+ + H2O <=> Chloroacetic acid + NADH + H+ (R05286, EC 1.2.1.3). Catalysed by aldehyde dehydrogenase (NAD+): DR864_11675.
  cis-2-Chloro-4-carboxymethylenebut-2-en-1,4-olide <=> 2-Chloromaleylacetate. cis-2-Chloro-4-carboxymethylenebut-2-en-1,4-olide + H2O <=> 2-Chloromaleylacetate (R05511, EC 3.1.1.45). Catalysed by carboxymethylenebutenolidase: DR864_04470, DR864_07745.
  L-Allothreonine <=> Glycine. L-Allothreonine <=> Glycine + Acetaldehyde (R06171, EC 4.1.2.48). Catalysed by threonine aldolase: DR864_12610.
  4-Fluorocatechol <=> 3-Fluoro-cis,cis-muconate. 4-Fluorocatechol + Oxygen <=> 3-Fluoro-cis,cis-muconate (R08115, EC 1.13.11.1). Catalysed by catechol 1,2-dioxygenase: DR864_12015, DR864_12070.
  3-Fluoro-cis,cis-muconate <=> 4-Fluoromuconolactone (R08116, EC 5.5.1.1). Catalysed by muconate cycloisomerase: DR864_18410.
  4-Fluoromuconolactone <=> 2-Maleylacetate. 4-Fluoromuconolactone + H2O <=> 2-Maleylacetate + Hydrofluoric acid (R08121, EC 3.1.1.45). Catalysed by carboxymethylenebutenolidase: DR864_04470, DR864_07745.
  1-Keto-D-chiro-inositol <=> 2,4,6/3,5-Pentahydroxycyclohexanone (R09952, EC 5.3.99.11). Catalysed by 2-keto-myo-inositol isomerase: DR864_02780.
  Linamarin <=> Acetone cyanohydrin. Linamarin + H2O <=> Acetone cyanohydrin + beta-D-Glucose (R10040, EC 3.2.1.21). Catalysed by beta-glucosidase: DR864_23030, DR864_23120.
  (2-Amino-1-hydroxyethyl)phosphonate <=> Glycine. (2-Amino-1-hydroxyethyl)phosphonate + Oxygen <=> Glycine + Orthophosphate (R10722, EC 1.13.11.78). Catalysed by 2-amino-1-hydroxyethylphosphonate dioxygenase (glycine-forming): DR864_01355.
  (S)-2-Aminobutanoate <=> 2-Oxobutanoate. (S)-2-Aminobutanoate + 2-Oxoglutarate <=> 2-Oxobutanoate + L-Glutamate (R10991, EC 2.6.1.42). Catalysed by branched-chain amino acid aminotransferase: DR864_09975, DR864_19385.
  H. pylori KDO2-lipid IVA <=> Stearoyl-KDO2-lipid IVA. Octadecanoyl-[acyl-carrier protein] + H. pylori KDO2-lipid IVA <=> Stearoyl-KDO2-lipid IVA + Acyl-carrier protein (R12193, EC 2.3.1.-). Catalysed by Kdo2-lipid IVA lauroyltransferase/acyltransferase: DR864_06910.
  Acyl-[acyl-carrier protein] <=> Acyl phosphate. Acyl-[acyl-carrier protein] + Orthophosphate <=> Acyl phosphate + Acyl-carrier protein (R12240, EC 2.3.1.274). Catalysed by phosphate acyltransferase: plsX (DR864_12415).
  Daidzin <=> Daidzein. Daidzin + H2O <=> Daidzein + beta-D-Glucose (R13051, EC 3.2.1.21). Catalysed by beta-glucosidase: DR864_23030, DR864_23120.
  beta-L-Fucopyranose <=> L-Fucono-1,5-lactone. beta-L-Fucopyranose + NADP+ <=> L-Fucono-1,5-lactone + NADPH + H+ (R13105, EC 1.1.1.435). Catalysed by L-fucose dehydrogenase: DR864_24130.
  2-Aminoethylphosphonate <=> Phosphonoacetaldehyde. 2-Aminoethylphosphonate + Oxygen + H2O <=> Phosphonoacetaldehyde + Ammonia + Hydrogen peroxide (R13389, EC 1.5.3.27). Catalysed by 2-(methylaminoethyl)phosphonate oxidase: DR864_01380.
  Acyl-[acyl-carrier protein] + Malonyl-[acyl-carrier protein] <=> 3-Oxoacyl-[acyl-carrier protein] + CO2 + Acyl-carrier protein (R02768, EC 2.3.1.179). Catalysed by 3-oxoacyl-[acyl-carrier-protein] synthase II: fabF.

[Other genes on the map]
  DR864_27770: cytochrome c class I [K00406]
  DR864_02055: acyl-CoA desaturase [K00507; EC 1.14.19.1]
  DR864_24540: acyl-CoA desaturase [K00507; EC 1.14.19.1]
  atpB (DR864_24765): ATP synthase F0 subunit A [K02108]
  atpF (DR864_24775): ATP synthase F0 subunit B [K02109]
  atpE (DR864_24770): ATP synthase F0 subunit C [K02110]
  DR864_13840: F0F1 ATP synthase subunit alpha [K02111; EC 7.1.2.2, 7.2.2.1]
  DR864_16930: F0F1 ATP synthase subunit beta [K02112; EC 7.1.2.2, 7.2.2.1]
  atpH (DR864_24780): ATP synthase F1 subunit delta [K02113]
  atpC (DR864_16925): ATP synthase F1 subunit epsilon [K02114]
  atpG (DR864_13850): ATP synthase F1 subunit gamma [K02115]
  DR864_10820: cytochrome c oxidase subunit I [K02274; EC 7.1.1.9]
  DR864_10825: cytochrome c oxidase subunit II [K02275; EC 7.1.1.9]
  DR864_10800: cytochrome oxidase subunit III [K02276; EC 7.1.1.9]
  DR864_10805: cytochrome oxidase subunit III [K02276; EC 7.1.1.9]
  DR864_25085: heme-copper oxidase subunit III [K02276; EC 7.1.1.9]
  DR864_10795: hypothetical protein [K02277; EC 7.1.1.9]
  DR864_12790: glucosamine-6-phosphate deaminase [K02564; EC 3.5.99.6]
  nagB (DR864_16780): glucosamine-6-phosphate deaminase [K02564; EC 3.5.99.6]
  DR864_18340: glucosamine-6-phosphate deaminase [K02564; EC 3.5.99.6]
  DR864_08610: peptidoglycan glycosyltransferase [K03587; EC 3.4.16.4]
  DR864_16840: monofunctional biosynthetic peptidoglycan transglycosylase [K03814; EC 2.4.99.28]
  DR864_07225: NAD(P)/FAD-dependent oxidoreductase [K03885; EC 1.6.5.9]
  DR864_02730: penicillin-binding protein [K05366; EC 2.4.99.28, 3.4.16.4]
  DR864_05320: penicillin-binding protein [K05366; EC 2.4.99.28, 3.4.16.4]
  pbpC (DR864_16415): penicillin-binding protein 1C [K05367; EC 2.4.99.28]
  DR864_00715: peptidoglycan glycosyltransferase [K05515; EC 3.4.16.4]
  DR864_11290: D-alanyl-D-alanine carboxypeptidase/D-alanyl-D-alanine-endopeptidase [K07259; EC 3.4.16.4, 3.4.21.-]
  DR864_02695: cytochrome C [K08738]
  DR864_18220: cytochrome C [K08738]
  DR864_20930: PKD domain-containing protein [K08738]
  DR864_24505: HHIP-like protein 1 [K08738]
  DR864_18110: phytoene desaturase [K10210; EC 1.14.99.44]
  DR864_27775: cytochrome C oxidase Cbb3 [K15862; EC 7.1.1.9]
  DR864_07610: RNA-binding protein [K21162]
  DR864_07655: RNA-binding protein [K21162]
  DR864_15290: RNA-binding protein [K21162]
  DR864_26505: RNA-binding protein [K21162]
  DR864_13555: NAD(P)-dependent oxidoreductase [K28561; EC 1.-.-.-]
  DR864_00675: L-fucose mutarotase [K29028; EC 5.1.3.29]

This pathway is Metabolic pathways - Runella rosea.
KEGG pathway run01100

[Modules complete in this genome]
  Lysine biosynthesis, DAP aminotransferase pathway, aspartate => lysine (M00527)
  Valine/isoleucine biosynthesis, pyruvate => valine / 2-oxobutanoate => isoleucine (M00019)
  Tryptophan biosynthesis, chorismate => tryptophan (M00023)
  Riboflavin biosynthesis, plants and bacteria, GTP => riboflavin/FMN/FAD (M00125)
  Tetrahydrofolate biosynthesis, GTP => THF (M00126)
  Histidine biosynthesis, PRPP => histidine (M00026)
  De novo purine biosynthesis, PRPP + glutamine => IMP (M00048)
  Adenine ribonucleotide biosynthesis, IMP => ADP,ATP (M00049)
  Guanine ribonucleotide biosynthesis, IMP => GDP,GTP (M00050)
  Pyrimidine ribonucleotide biosynthesis, UMP => UDP/UTP,CDP/CTP (M00052)
  Deoxyribonucleotide biosynthesis, ADP/GDP/CDP/UDP => dATP/dGTP/dCTP/dUTP (M00053)
  beta-Oxidation, acyl-CoA synthesis (M00086)
  ADP-LDmanHep biosynthesis, sedoheptulose-7P => ADP-LDmanHep (M00064)
  NADH:quinone oxidoreductase, prokaryotes (M00144)
  Citrate cycle, first carbon oxidation, oxaloacetate => 2-oxoglutarate (M00010)
  Citrate cycle, second carbon oxidation, 2-oxoglutarate => oxaloacetate (M00011)
  Glycolysis, core module involving three-carbon compounds (M00002)
  Gluconeogenesis, oxaloacetate => fructose-6P (M00003)
  PRPP biosynthesis, ribose-5P => PRPP (M00005)
  Glycolysis (Embden-Meyerhof pathway), glucose => pyruvate (M00001)
  NAD biosynthesis, aspartate => quinolinate => NAD (M00115)
  Pentose phosphate pathway, non-oxidative phase, fructose-6P => ribose-5P (M00007)
  Citrate cycle (TCA cycle, Krebs cycle) (M00009)
  Proline biosynthesis, glutamate => proline (M00015)
  Methionine biosynthesis, aspartate => homoserine => methionine (M00017)
  Threonine biosynthesis, aspartate => homoserine => threonine (M00018)
  Coenzyme A biosynthesis, pantothenate => CoA (M00120)
  Heme biosynthesis, plants and bacteria, glutamate => heme (M00121)
  Lycopene biosynthesis, geranylgeranyl-PP => lycopene (M00097)
  Isoleucine biosynthesis, pyruvate => 2-oxobutanoate (M00535)
  Cytochrome c oxidase, prokaryotes (M00155)
  UDP-Glc biosynthesis, Glc => UDP-Glc (M00549)
  Glycine cleavage system (M00621)
  Isoleucine biosynthesis, threonine => 2-oxobutanoate => isoleucine (M00570)
  Galacturonate degradation, bacteria, galacturonate => pyruvate + glyceraldehyde-3P (M00631)
  F-type ATPase, prokaryotes and chloroplasts (M00157)
  Leucine biosynthesis, 2-oxoisovalerate => 2-oxoisocaproate (M00432)
  Fatty acid biosynthesis, initiation (M00082)
  Fatty acid biosynthesis, elongation (M00083)
  CAM (Crassulacean acid metabolism), dark (M00168)
  Pyruvate oxidation, pyruvate => acetyl-CoA (M00307)
  beta-Oxidation (M00087)
  Phosphatidylethanolamine (PE) biosynthesis, PA => PS => PE (M00093)
  dTDP-L-Rha biosynthesis, Glc-1P => dTDP-L-Rha (M00793)
  Lipoic acid biosynthesis, plants and bacteria, octanoyl-ACP => dihydrolipoyl-E2/H (M00881)
  Molybdenum cofactor biosynthesis, GTP => molybdenum cofactor (M00880)
  Proline degradation, proline => glutamate (M00970)
  Proline metabolism (M00972)
  GDP-L-Fuc biosynthesis, GDP-Man => GDP-L-Fuc (M01016)
  UDP-GlcA/GalA biosynthesis, UDP-Glc => UDP-GlcA => UDP-GalA (M00999)
  UDP-ManNAc3NAcA biosynthesis, UDP-GlcNAc => UDP-ManNAc3NAcA (M01035)
  Astaxanthin biosynthesis, beta-carotene => astaxanthin (M01044)
  UDP-Galf biosynthesis, UDP-Glc => UDP-Galf (M01004)
  dTDP-D-Fuc4NAc biosynthesis, Glc-1P => dTDP-D-Fuc4NAc (M01025)
  Zeaxanthin biosynthesis, lycopene => beta-carotene => zeaxanthin (M01045)

[Related pathways]
  Glycolysis / Gluconeogenesis; Citrate cycle (TCA cycle); Pentose phosphate pathway; Pentose and glucuronate interconversions; Fructose and mannose metabolism; Galactose metabolism; Ascorbate and aldarate metabolism; Fatty acid biosynthesis; Fatty acid degradation; Steroid biosynthesis; Ubiquinone and other terpenoid-quinone biosynthesis; Oxidative phosphorylation; Arginine biosynthesis; Purine metabolism; Pyrimidine metabolism; Alanine, aspartate and glutamate metabolism; Glycine, serine and threonine metabolism; Monobactam biosynthesis; Cysteine and methionine metabolism; Valine, leucine and isoleucine degradation; Valine, leucine and isoleucine biosynthesis; Lysine biosynthesis; Lysine degradation; Penicillin and cephalosporin biosynthesis; Arginine and proline metabolism; Carbapenem biosynthesis; Histidine metabolism; Tyrosine metabolism; Phenylalanine metabolism; Chlorocyclohexane and chlorobenzene degradation; Benzoate degradation; Fluorobenzoate degradation; Tryptophan metabolism; Phenylalanine, tyrosine and tryptophan biosynthesis; Novobiocin biosynthesis; Phenazine biosynthesis; beta-Alanine metabolism; Taurine and hypotaurine metabolism; Phosphonate and phosphinate metabolism; Selenocompound metabolism; Cyanoamino acid metabolism; D-Amino acid metabolism; Glutathione metabolism; Starch and sucrose metabolism; Other glycan degradation; Amino sugar and nucleotide sugar metabolism; Streptomycin biosynthesis; Polyketide sugar unit biosynthesis; Acarbose and validamycin biosynthesis; Lipopolysaccharide biosynthesis; O-Antigen nucleotide sugar biosynthesis; O-Antigen repeat unit biosynthesis; Exopolysaccharide biosynthesis; Peptidoglycan biosynthesis; Teichoic acid biosynthesis; Glycerolipid metabolism; Inositol phosphate metabolism; Glycerophospholipid metabolism; alpha-Linolenic acid metabolism; Sphingolipid metabolism; Pyruvate metabolism; Toluene degradation; Chloroalkane and chloroalkene degradation; Aminobenzoate degradation; Glyoxylate and dicarboxylate metabolism; Propanoate metabolism; Styrene degradation; Butanoate metabolism; C5-Branched dibasic acid metabolism; One carbon pool by folate; Methane metabolism; Carbon fixation by Calvin cycle; Other carbon fixation pathways; Thiamine metabolism; Riboflavin metabolism; Vitamin B6 metabolism; Nicotinate and nicotinamide metabolism; Pantothenate and CoA biosynthesis; Biotin metabolism; Lipoic acid metabolism; Folate biosynthesis; Porphyrin metabolism; Terpenoid backbone biosynthesis; Carotenoid biosynthesis; Pinene, camphor and geraniol degradation; Nitrogen metabolism; Sulfur metabolism; Caprolactam degradation; Degradation of flavonoids; Biosynthesis of various plant secondary metabolites; Biosynthesis of unsaturated fatty acids; Biosynthesis of vancomycin group antibiotics
